AGORA2 Salmonella enterica subsp enterica serovar Enteritidis str CDC 2010K 1791: Thiamine metabolism
Organism: Salmonella enterica subsp enterica serovar Enteritidis str CDC 2010K 1791
13 reactions and 14 genes.

1. 4-amino-5-hydroxymethyl-2-methylpyrimidine synthetase (AHMMPS)
   5-amino-1-(5-phospho-D-ribosyl)imidazole + H2O => 4-Amino-5-hydroxymethyl-2-methylpyrimidine + glycolaldehyde + 0.5 O2 + phosphate  (cytosol)
   Genes: SEEE1791_RS24060
   MetaNetX MNXR80464

2. hydroxymethylpyrimidine kinase (ATP) (HMPK1), EC 2.7.1.49
   4-Amino-5-hydroxymethyl-2-methylpyrimidine + ATP => 4-Amino-2-methyl-5-phosphomethylpyrimidine + ADP + H+  (cytosol)
   Genes: SEEE1791_RS39585
   MetaNetX MNXR2985

3. phosphomethylpyrimidine kinase (PMPK), EC 2.7.4.7
   4-Amino-2-methyl-5-phosphomethylpyrimidine + ATP => 2-Methyl-4-amino-5-hydroxymethylpyrimidine diphosphate + ADP  (cytosol)
   Genes: 886728.3.3356_18.peg
   MetaNetX MNXR69768

4. thiamine-phosphate diphosphorylase (TMPPP), EC 2.5.1.3
   2-Methyl-4-amino-5-hydroxymethylpyrimidine diphosphate + 4-Methyl-5-(2-phosphoethyl)-thiazole + H+ => Diphosphate + Thiamin monophosphate  (cytosol)
   Genes: SEEE1791_RS24055
   MetaNetX MNXR55960

5. thiamine-phosphate kinase (TMPK), EC 2.7.4.16
   ATP + Thiamin monophosphate => ADP + Thiamine diphosphate  (cytosol)
   Genes: SEEE1791_RS45215

6. Thiamine-phosphate diphosphorylase (TMPPP_1)
   2-Methyl-4-amino-5-hydroxymethylpyrimidine diphosphate + 4-Methyl-5-[2-(phosphonooxy)ethyl]-1,3-thiazole-2-carboxylate + 2 H+ <=> CO2 + Diphosphate + Thiamin monophosphate  (cytosol)
   Genes: 886728.3.20_5.peg

7. 4-amino-2-methyl-5-phosphomethylpyrimidine synthetase (AMPMS2)
   5-amino-1-(5-phospho-D-ribosyl)imidazole + H2O + NAD+ => 4-Amino-2-methyl-5-phosphomethylpyrimidine + 2 Formate + 3 H+ + NADH  (cytosol)
   MetaNetX MNXR68362

8. 4-amino-2-methyl-5-phosphomethylpyrimidine synthetase (AMPMS3)
   5-amino-1-(5-phospho-D-ribosyl)imidazole + S-Adenosyl-L-methionine => 4-Amino-2-methyl-5-phosphomethylpyrimidine + carbon monoxide + 5-Deoxyadenosine + Formate + 2 H+ + L-methionine  (cytosol)
   Genes: 886728.3.21_16.peg

9. hydroxyethylthiazole kinase (HETZK), EC 2.7.1.50
   4-Methyl-5-(2-hydroxyethyl)-thiazole + ATP => 4-Methyl-5-(2-phosphoethyl)-thiazole + ADP + H+  (cytosol)
   Genes: SEEE1791_RS39590
   MetaNetX MNXR2946

10. tRNA uracil 4-sulfurtransferase (THII)
   Adenylyl-[ThiS protein] + S-sulfanylcysteine-[IscS protein] + NADPH <=> AMP + HS-[IscS protein] + NADP+ + Thiocarboxy-[ThiS protein]  (cytosol)
   Genes: 886728.3.4561_21.peg

11. Thiazole synthase (DXYTST)
   1-deoxy-D-xylulose 5-phosphate + Iminoglycine + Thiocarboxy-[ThiS protein] <=> 2-[(2R,5Z)-2-Carboxy-4-methylthiazol-5(2H)-ylidene]ethyl phosphate + 2 H2O + H+ + [ThiS protein]  (cytosol)
   Genes: 886728.3.17.peg

12. thiazole phosphate synthesis (THZPSN)
   ATP + L-cysteine + 1-deoxy-D-xylulose 5-phosphate + L-tyrosine => 4-Hydroxy-benzyl alcohol + 4-Methyl-5-(2-phosphoethyl)-thiazole + L-alanine + AMP + CO2 + H2O + H+ + Diphosphate  (cytosol)
   Genes: unknown gene and SEEE1791_RS24045 and unknown gene and SEEE1791_RS24040 and SEEE1791_RS24050 and unknown gene
   MetaNetX MNXR69971

13. thiamine kinase (TMK), EC 2.7.1.89
   ATP + Thiamin => ADP + H+ + Thiamin monophosphate  (cytosol)
   Genes: SEEE1791_RS37635